AGORA2 Acinetobacter junii NIPH 182: Aminosugar metabolism
Organism: Acinetobacter junii NIPH 182
14 reactions and 17 genes.

- N-acetyl-D-mannosamine 6-phosphate(2-) + H2O + Phosphoenolpyruvate => N-Acetylneuraminate 9-phosphate + phosphate in the cytosol. N-Acetylneuraminate 9-Phosphate Pyruvate-Lyase (Pyruvate-Phosphorylating) (EC 2.5.1.57), encoded by metK [WP_004954738.1]. MetaNetX MNXR95288.
- N-Acyl-D-mannosamine 6-phosphate <=> N-Acyl-D-glucosamine 6-phosphate in the cytosol. N-Acyl-D-glucosamine 6-phosphate 2-epimerase, encoded by F949_RS01350.
- N,N-diacetylchitobiose + H2O <=> 2 N-acetyl-D-glucosamine in the cytosol. Hexosaminidase (EC 3.2.1.52), encoded by WP_004951937.1. MetaNetX MNXR5635.
- N-acetyl-D-mannosamine 6-phosphate(2-) <=> N-acetyl-D-glucosamine 6-phosphate(2-) in the cytosol. N-acetylmannosamine 6-phosphate epimerase (EC 5.1.3.9), encoded by F949_RS01350. MetaNetX MNXR81674.
- CDPglucose => CDP-4-dehydro-6-deoxy-D-glucose + H2O in the cytosol. CDPglucose 4,6-hydro-lyase (EC 4.2.1.45), encoded by WP_004953546.1 or F949_RS07610. MetaNetX MNXR15051.
- UDP-glucosamine <=> UDP-galactosamine in the cytosol. UDPglucosamine 4-epimerase, encoded by F949_RS05150 or WP_004954583.1 or F949_RS13940 or F949_RS10020.
- D-Fructose 6-phosphate + L-glutamine => D-Glucosamine 6-phosphate + L-glutamate in the cytosol. Glutamine-Fructose-6-Phosphate Transaminase (EC 2.6.1.16), encoded by 1217665.3.469.peg. MetaNetX MNXR100107.
- N-Acetyl-D-glucosamine 1-phosphate + H+ + UTP => Diphosphate + UDP-N-acetyl-alpha-D-glucosamine(2-) in the cytosol. UDP-N-Acetylglucosamine Diphosphorylase (EC 2.7.7.23), encoded by 1217665.3.470_5_4.peg. MetaNetX MNXR105033.
- UDP-N-acetyl-alpha-D-glucosamine(2-) <=> UDP-N-acetyl-D-mannosamine in the cytosol. UDP-N-acetylglucosamine 2-epimerase (EC 5.1.3.14), encoded by WP_004956208.1 or F949_RS12950. MetaNetX MNXR55976.
- H2O + UDP-N-acetyl-alpha-D-glucosamine(2-) <=> N-acetyl-D-mannosamine + H+ + UDP in the cytosol. UDP-N-acetyl-D-glucosamine 2-epimerase (Hydrolysis) (EC 3.2.1.183, 5.1.3.14, 5.1.3.7), encoded by WP_004956208.1 or F949_RS12950. KEGG R00414; MetaNetX MNXR105025.
- N-acetyl-D-mannosamine + H2O + Phosphoenolpyruvate => N-acetylneuraminate + phosphate in the cytosol. N-acetylneuraminate synthase (EC 2.5.1.56, 4.1.3.19), encoded by metK [WP_004954738.1]. MetaNetX MNXR26433.
- UDP-N-acetyl-alpha-D-glucosamine(2-) <=> UDP-N-acetyl-D-galactosamine(2-) in the cytosol. UDP-N-Acetylglucosamine 4-Epimerase (EC 5.1.3.7), encoded by WP_004954583.1 or F949_RS05150 or F949_RS13940 or F949_RS10020. MetaNetX MNXR55978.
- (R)-3-Hydroxytetradecanoyl-[acyl-carrier protein] + UDP-N-acetyl-alpha-D-glucosamine(2-) <=> acyl carrier protein + UDP-3-O-(3-hydroxytetradecanoyl)-N-acetylglucosamine in the cytosol. UDP-N-acetylglucosamine acyltransferase (EC 2.3.1.129), encoded by lpxA [WP_004954536.1] or F949_RS09910. MetaNetX MNXR38095.
- Phosphoenolpyruvate + UDP-N-acetyl-alpha-D-glucosamine(2-) <=> phosphate + UDP-N-acetyl-3-O-(1-carboxyvinyl)-D-glucosamine in the cytosol. UDP-N-acetylglucosamine 1-carboxyvinyltransferase (EC 2.5.1.7), encoded by F949_RS04525 or murA [WP_004952303.1]. MetaNetX MNXR55980.

Genes: metK, F949_RS01350, WP_004951937.1, WP_004953546.1, F949_RS07610, F949_RS05150, WP_004954583.1, F949_RS13940, F949_RS10020, 1217665.3.469.peg, WP_004956208.1, F949_RS12950, lpxA, F949_RS09910, F949_RS04525, murA, 1217665.3.470_5_4.peg